A KEGG organism pathway
Organism: Acetivibrio thermocellus DSM 1313 (Prokaryotes > Bacteria > Clostridia > Acetivibrio)
Projected from a reference pathway through KEGG orthologs, so not all of it need apply to this organism.

Reactions
- L-Leucine <=> 4-Methyl-2-oxopentanoate. L-Leucine + 2-Oxoglutarate <=> 4-Methyl-2-oxopentanoate + L-Glutamate (R01090, EC 2.6.1.42). Catalysed by branched-chain amino acid aminotransferase: Clo1313_1364.
- (S)-Methylmalonate semialdehyde => Methylmalonate. (S)-Methylmalonate semialdehyde + NAD+ + H2O <=> Methylmalonate + NADH + H+ (R03869, EC 1.2.1.3). Catalysed by aldehyde dehydrogenase (NAD+): Clo1313_2911.
- L-Valine <=> 3-Methyl-2-oxobutanoic acid. L-Valine + 2-Oxoglutarate <=> 3-Methyl-2-oxobutanoic acid + L-Glutamate (R01214, EC 2.6.1.42). Catalysed by branched-chain amino acid aminotransferase: Clo1313_1364.
- L-Isoleucine <=> (S)-3-Methyl-2-oxopentanoic acid. L-Isoleucine + 2-Oxoglutarate <=> (S)-3-Methyl-2-oxopentanoic acid + L-Glutamate (R02199, EC 2.6.1.42). Catalysed by branched-chain amino acid aminotransferase: Clo1313_1364.

The pathway described above: Valine, leucine and isoleucine degradation - Acetivibrio thermocellus DSM 1313
KEGG pathway ctx00280
Class: Metabolism > Amino acid metabolism
